One subsystem of 1261059.4 (emmamglass/bacterialvaginosis_interactions), a genome-scale metabolic model of Gardnerella pickettii JCP7659: 65 reactions.
The model file names no subsystems; reactions are grouped by the subsystem or pathway that their identifiers have in BiGG, VMH, KEGG or MetaCyc, so a group may be only a fragment of its pathway.

- fructoselysine [extracellular] + H+ [extracellular] <=> fructoselysine [cytosol] + H+ [cytosol]. Fructoselysine transport via proton symport (periplasm), no gene assigned.
- Sphinganine 1-phosphate [extracellular] <=> Sphinganine 1-phosphate [cytosol]. sphinganine 1-phosphate transport, no gene assigned.
- Mg [extracellular] + 2 H+ [extracellular] <=> 2 H+ [cytosol] + Mg [cytosol]. magnesium (Mg+2) transport in/out via proton antiport (periplasm), no gene assigned.
- 2 Cl- [extracellular] + H+ [extracellular] <=> H+ [cytosol] + 2 Cl- [cytosol]. Chloride/Proton Antiport, no gene assigned.
- Farnesylfarnesylgeraniol [extracellular] <=> Farnesylfarnesylgeraniol [cytosol]. all-trans-Octaprenyl diphosphate, no gene assigned.
- hexadecanoyl-acp [extracellular] <=> hexadecanoyl-acp [cytosol]. Acyl-[acyl-carrier-protein] transporter, no gene assigned.
- Farnesyldiphosphate [extracellular] <=> Farnesyldiphosphate [cytosol]. farnesyl diphosphate transport (mitochondrial), no gene assigned.
- L-ala-L-his [extracellular] <=> L-ala-L-his [cytosol]. Dipeptide transport (ala-his), no gene assigned.
- 2 Cytochrome c3+ [extracellular] + Ubiquinol-8 [extracellular] + 2 H+ [extracellular] <=> 2 Cytochrome c2+ [cytosol] + Ubiquinone-8 [cytosol] + 4 H+ [cytosol]. cytochrome-c reductase (ubiquinol8: 4 protons translocated) (EC 1.10.2.2), no gene assigned.
- Sulfite [extracellular] + H2O [extracellular] + 2 Cytochrome c3+ [extracellular] <=> Sulfate [cytosol] + 3 H+ [cytosol] + 2 Cytochrome c2+ [cytosol]. L-Aspartate Oxidase, no gene assigned.
- Acetyl-ACP [extracellular] <=> Acetyl-ACP [cytosol]. Acyl-[acyl-carrier-protein] transporter, mitochondrial, no gene assigned.
- K+ [extracellular] <=> K+ [cytosol]. Potassium uptake (EC 1.A.1.-.-), no gene assigned.
- methymenaquinol 7 [extracellular] + Tetrathionate [extracellular] <=> methylmenaquinone 7 [cytosol] + 2 H2S2O3 [cytosol]. Tetrathionate Reductase, no gene assigned.
- Trithionate [extracellular] + Ubiquinol-8 [extracellular] <=> Sulfite [cytosol] + H2S2O3 [cytosol] + Ubiquinone-8 [cytosol]. Trithionate Reductase, no gene assigned.
- 2 fe3 [extracellular] + methymenaquinol 7 [extracellular] <=> 2 Fe2+ [cytosol] + 2 H+ [cytosol] + methylmenaquinone 7 [cytosol]. Fe (III) Reductase (methylmenaquinone 7: 2H per 2 e-), no gene assigned.
- methymenaquinol 7 [extracellular] + 2 Co3+ [extracellular] <=> 2 H+ [cytosol] + 2 Co2+ [cytosol] + methylmenaquinone 7 [cytosol]. Co(III) Reductase: S. oneidensis, no gene assigned.
- H+ [extracellular] + Co2+ [extracellular] <=> H+ [cytosol] + Co2+ [cytosol]. cobalt (Co+2) transport out via proton antiport (periplasm), no gene assigned.
- Sulfite [extracellular] + 3 methymenaquinol 7 [extracellular] <=> 3 H2O [cytosol] + H2S [cytosol] + 3 methylmenaquinone 7 [cytosol]. Sulfite Reductase (methylmenaquinone), no gene assigned.
- dAMP [extracellular] <=> dAMP [cytosol]. dAMP transport via diffusion (extracellular to periplasm), no gene assigned.
- tetracosanoate [extracellular] <=> tetracosanoate [cytosol]. fatty acid peroxisomal transport, no gene assigned.
- Ala-Ala [extracellular] <=> Ala-Ala [cytosol]. D-alanyl-D-alanine (DalaDala) transport via diffusion (extracellular to periplasm), no gene assigned.
- Quinolinate [extracellular] <=> Quinolinate [cytosol]. Quinolinate reversible mitochondrial transport, no gene assigned.
- Glycerophosphoglycerol [extracellular] <=> Glycerophosphoglycerol [cytosol]. glycerophoglycerol transport via diffusion (extracellular to periplasm), no gene assigned.
- Supraene [extracellular] <=> Supraene [cytosol]. squalene endoplamic reticular transport, no gene assigned.
- L-ala-L-gln [extracellular] <=> L-ala-L-gln [cytosol]. Dipeptide transport (ala-gln), no gene assigned.
- L-Malate [extracellular] + Oxaloacetate [extracellular] <=> Oxaloacetate [cytosol] + L-Malate [cytosol]. JM_Cre_572, no gene assigned.
- Citrate [extracellular] + Oxaloacetate [extracellular] + H+ [extracellular] <=> Oxaloacetate [cytosol] + H+ [cytosol] + Citrate [cytosol]. JM_Cre_733, no gene assigned.
- FADH2 [extracellular] <=> FADH2 [cytosol]. Intracellular_FADH2_transport, no gene assigned.
- L-met-L-ala [extracellular] <=> L-met-L-ala [cytosol]. Dipeptide transport (met-ala), no gene assigned.
- Celloheptaose [extracellular] <=> Celloheptaose [cytosol]. Trans-Rxnavi-26433.Ce.Brachyexp.Cpd0-1133_Cpd0-1133, no gene assigned.
- 2 NADPH [cytosol] + O2 [cytosol] + 14 H+ [cytosol] => 2 H2O [extracellular] + 2 NADP [cytosol] + 12 H+ [extracellular]. Light_rxn_1, no gene assigned.
- Selenite [extracellular] + H2O [extracellular] + ATP [cytosol] <=> ADP [cytosol] + Phosphate [cytosol] + H+ [cytosol] + Selenite [cytosol]. TRANS-RXN0-479.cp, no gene assigned.
- L-alanine-D-glutamate-meso-2,6-diaminoheptanedioate-D-alanine [extracellular] <=> L-alanine-D-glutamate-meso-2,6-diaminoheptanedioate-D-alanine [cytosol]. LalaDgluMdapDala (pentapeptide) transport via diffusion (extracellular to periplasm), no gene assigned.
- 5-Methyltetrahydrofolate [extracellular] <=> 5-Methyltetrahydrofolate [cytosol]. 5-Methyltetrahydrofolate mitochondrial transport via diffusion, no gene assigned.
- Malonyl-CoA [extracellular] <=> Malonyl-CoA [cytosol]. -, no gene assigned.
- Catechol [extracellular] <=> Catechol [cytosol]. catechol transport via diffusion (extracellular to periplasm), no gene assigned.
- TPP [extracellular] <=> TPP [cytosol]. Thiamine Diphosphate Transport (Plastidial Membrane), no gene assigned.
- Mn2+ [extracellular] + H+ [extracellular] <=> Mn2+ [cytosol] + H+ [cytosol]. manganese transport in via proton symport (EC 2.A.55.-.-), no gene assigned.
- Selenocysteine [extracellular] <=> Selenocysteine [cytosol]. TRANS-RXN0-480.cp, no gene assigned.
- Dethiobiotin [extracellular] <=> Dethiobiotin [cytosol]. Transport of dethiobiotin, mitochondrial, no gene assigned.
- 3-Methyl-2-oxobutanoate [extracellular] <=> 3-Methyl-2-oxobutanoate [cytosol]. 3-methyl-2-oxobutanoate transport, diffusion, mitochondrial, no gene assigned.
- Ca2+ [extracellular] <=> Ca2+ [cytosol]. calcium (Ca+2) transport via diffusion (extracellular to periplasm), no gene assigned.
- UDP-N-acetylglucosamine [extracellular] <=> UDP-N-acetylglucosamine [cytosol]. Trans-Rxnbwi-115630.Ce.Maizeexp.Udp-N-Acetyl-D-Glucosamine_Udp-N-Acetyl-D-Glucosamine, no gene assigned.
- 3MOP [extracellular] <=> 3MOP [cytosol]. 3-Methyl-2-oxopentanoate transport, diffusion, mitochondrial, no gene assigned.
- L-ala-L-leu [extracellular] <=> L-ala-L-leu [cytosol]. Dipeptide transport (ala-leu), no gene assigned.
- L-Prolinylglycine [extracellular] <=> L-Prolinylglycine [cytosol]. L-Prolinylglycine transport via diffusion (extracellular to periplasm), no gene assigned.
- Tetradecenoyl-CoA [extracellular] + H2O [extracellular] + ATP [cytosol] <=> Tetradecenoyl-CoA [cytosol] + ADP [cytosol] + Phosphate [cytosol] + H+ [cytosol]. fatty acid peroxisomal transport via ABC system, no gene assigned.
- 2 Glycine [extracellular] + 2 H+ [extracellular] <=> 2 Glycine [cytosol] + 2 H+ [cytosol]. Cotransport of L-glycine and H+, no gene assigned.
- H2O [extracellular] + ATP [cytosol] + L-Asparagine [extracellular] => ADP [cytosol] + Phosphate [cytosol] + H+ [cytosol] + L-Asparagine [cytosol]. L-asparagine transport via ABC system (periplasm) (EC 3.6.3.21), no gene assigned.
- H+ [extracellular] + L-Threonine [extracellular] <=> H+ [cytosol] + L-Threonine [cytosol]. Trans-Rxnbwi-115637.Ce.Maizeexp.Thr_Thr, no gene assigned.
- L-Arginine [extracellular] + L-Glutamine [extracellular] <=> L-Arginine [cytosol] + L-Glutamine [cytosol]. sodium independent glutamine/arginine exchange, no gene assigned.
- L-Glutamate [extracellular] + L-Proline [extracellular] <=> L-Glutamate [cytosol] + L-Proline [cytosol]. -, no gene assigned.
- L-Glutamate [extracellular] + L-Aspartate [extracellular] <=> L-Glutamate [cytosol] + L-Aspartate [cytosol]. Aspartate-glutamate transporter, no gene assigned.
- L-Isoleucine [extracellular] + H2O [extracellular] + ATP [cytosol] => ADP [cytosol] + Phosphate [cytosol] + H+ [cytosol] + L-Isoleucine [cytosol]. Nonpolar-Amino-Acid-Transporting Atpase (EC 3.6.3.22), no gene assigned.
- 2 L-Serine [extracellular] + 2 H+ [extracellular] <=> 2 L-Serine [cytosol] + 2 H+ [cytosol]. Cotransport of L-serine and H+, no gene assigned.
- 2 H+ [extracellular] + 2 L-Histidine [extracellular] <=> 2 H+ [cytosol] + 2 L-Histidine [cytosol]. Cotransport of L-histidine and H+, no gene assigned.
- 2 L-Phenylalanine [extracellular] + 2 H+ [extracellular] <=> 2 L-Phenylalanine [cytosol] + 2 H+ [cytosol]. Cotransport of L-phenylalanine and H+, no gene assigned.
- 2 L-Methionine [extracellular] + 2 H+ [extracellular] <=> 2 L-Methionine [cytosol] + 2 H+ [cytosol]. Cotransport of L-methionine and H+, no gene assigned.
- 2 L-Alanine [extracellular] + 2 H+ [extracellular] <=> 2 L-Alanine [cytosol] + 2 H+ [cytosol]. Cotransport of L-alanine and H+, no gene assigned.
- H2O [extracellular] + ATP [cytosol] + L-Tyrosine [extracellular] => ADP [cytosol] + Phosphate [cytosol] + H+ [cytosol] + L-Tyrosine [cytosol]. ATP phosphohydrolase (polar-amino-acid-importing) (EC 3.6.3.21), no gene assigned.
- 2 H+ [extracellular] + 2 L-Leucine [extracellular] <=> 2 H+ [cytosol] + 2 L-Leucine [cytosol]. Cotransport of L-leucine and H+, no gene assigned.
- L-Lysine [extracellular] + H2O [extracellular] + ATP [cytosol] => ADP [cytosol] + Phosphate [cytosol] + L-Lysine [cytosol] + H+ [cytosol]. Atp Phosphohydrolase (Polar-Amino-Acid-Importing) (EC 3.6.3.21), no gene assigned.
- 2 H+ [extracellular] + 2 L-Cysteine [extracellular] <=> 2 H+ [cytosol] + 2 L-Cysteine [cytosol]. Cotransport of L-cysteine and H+, no gene assigned.
- H2O [extracellular] + ATP [cytosol] + L-Tryptophan [extracellular] => ADP [cytosol] + Phosphate [cytosol] + L-Tryptophan [cytosol] + H+ [cytosol]. Nonpolar-Amino-Acid-Transporting Atpase (EC 3.6.3.22), no gene assigned.
- L-Valine [extracellular] + Na+ [extracellular] <=> L-Valine [cytosol] + Na+ [cytosol]. L-Valine Transport In Via Sodium Symport, no gene assigned.

Subsystem: Transport